One subsystem of Flavobacterium_sp_A33_bc77_testmultiplegenomes (TheMEMOLab/SalmonMicrobialGenomeAtlas_SMGA), a genome-scale metabolic model of an organism or community that the file does not name: 18 reactions and 7 genes.
The model file names no subsystems; reactions are grouped by the subsystem or pathway that their identifiers have in BiGG, VMH, KEGG or MetaCyc, so a group may be only a fragment of its pathway.

1. butanoyl CoA acetyl CoA C butanoyltransferase, EC 2.3.1.16, 2.3.1.9
   Acetyl-CoA + Butanoyl-CoA <-> CoA + 3-Oxohexanoyl-CoA  (cytosol)
   Genes: Flavobacterium_sp._A33_bc77__testmultiplegenomes.RAST.CDS.369 or Flavobacterium_sp._A33_bc77__testmultiplegenomes.RAST.CDS.3923 or Flavobacterium_sp._A33_bc77__testmultiplegenomes.RAST.CDS.3760

2. S hydroxyhexanoyl CoA NAD plus oxidoreductase, EC 1.1.1.211, 1.1.1.35
   NAD+ + (S)-3-Hydroxyhexanoyl-CoA <-> H+ + NADH + 3-Oxohexanoyl-CoA  (cytosol)
   Genes: (Flavobacterium_sp._A33_bc77__testmultiplegenomes.RAST.CDS.1111 or Flavobacterium_sp._A33_bc77__testmultiplegenomes.RAST.CDS.1138) or Flavobacterium_sp._A33_bc77__testmultiplegenomes.RAST.CDS.3761

3. Octanoyl CoA acetyl CoA C acyltransferase, EC 2.3.1.16
   Acetyl-CoA + Octanoyl-CoA (n-C8:0CoA) <-> CoA + 3-Oxodecanoyl-CoA  (cytosol)
   Genes: Flavobacterium_sp._A33_bc77__testmultiplegenomes.RAST.CDS.369 or Flavobacterium_sp._A33_bc77__testmultiplegenomes.RAST.CDS.369 or Flavobacterium_sp._A33_bc77__testmultiplegenomes.RAST.CDS.3760

4. S hydroxydecanoyl CoA NAD plus oxidoreductase, EC 1.1.1.211, 1.1.1.35
   NAD+ + (S)-3-Hydroxydecanoyl-CoA <-> H+ + NADH + 3-Oxodecanoyl-CoA  (cytosol)
   Genes: Flavobacterium_sp._A33_bc77__testmultiplegenomes.RAST.CDS.3761

5. myristoyl CoA acetylCoA C myristoyltransferase, EC 2.3.1.155, 2.3.1.16
   Acetyl-CoA + Tetradecanoyl-CoA (n-C14:0CoA) <-> CoA + 3-Oxohexadecanoyl-CoA  (cytosol)
   Genes: Flavobacterium_sp._A33_bc77__testmultiplegenomes.RAST.CDS.369 or Flavobacterium_sp._A33_bc77__testmultiplegenomes.RAST.CDS.3760

6. S 3 Hydroxyhexadecanoyl CoA NAD plus oxidoreductase, EC 1.1.1.211, 1.1.1.35
   NAD+ + (S)-3-Hydroxyhexadecanoyl-CoA <-> H+ + NADH + 3-Oxohexadecanoyl-CoA  (cytosol)
   Genes: Flavobacterium_sp._A33_bc77__testmultiplegenomes.RAST.CDS.3761

7. S 3 Hydroxydodecanoyl CoA hydro lyase, EC 4.2.1.17, 4.2.1.74
   (S)-3-Hydroxydodecanoyl-CoA <-> H2O + Trans-Dodec-2-enoyl-CoA  (cytosol)
   Genes: Flavobacterium_sp._A33_bc77__testmultiplegenomes.RAST.CDS.2605

8. S 3 Hydroxyhexadecanoyl CoA hydro lyase, EC 4.2.1.17, 4.2.1.74
   (S)-3-Hydroxyhexadecanoyl-CoA <-> H2O + Trans-Hexadec-2-enoyl-CoA  (cytosol)
   Genes: Flavobacterium_sp._A33_bc77__testmultiplegenomes.RAST.CDS.2605

9. S 3 Hydroxytetradecanoyl CoA hydro lyase, EC 4.2.1.17, 4.2.1.74
   (S)-3-Hydroxytetradecanoyl-CoA <-> H2O + Trans-Tetradec-2-enoyl-CoA  (cytosol)
   Genes: Flavobacterium_sp._A33_bc77__testmultiplegenomes.RAST.CDS.2605

10. S 3 hydroxydodecanoyl CoA NAD plus oxidoreductase, EC 1.1.1.211, 1.1.1.35
   NAD+ + (S)-3-Hydroxydodecanoyl-CoA <-> H+ + NADH + 3-Oxododecanoyl-CoA  (cytosol)
   Genes: Flavobacterium_sp._A33_bc77__testmultiplegenomes.RAST.CDS.3761

11. Decanoyl CoA acetyl CoA C acyltransferase, EC 2.3.1.16
   Acetyl-CoA + Decanoyl-CoA (n-C10:0CoA) <-> CoA + 3-Oxododecanoyl-CoA  (cytosol)
   Genes: Flavobacterium_sp._A33_bc77__testmultiplegenomes.RAST.CDS.369 or Flavobacterium_sp._A33_bc77__testmultiplegenomes.RAST.CDS.369 or Flavobacterium_sp._A33_bc77__testmultiplegenomes.RAST.CDS.3760

12. S Hydroxydecanoyl CoA hydro lyase, EC 4.2.1.17, 4.2.1.74
   (S)-3-Hydroxydecanoyl-CoA <-> H2O + Trans-Dec-2-enoyl-CoA  (cytosol)
   Genes: Flavobacterium_sp._A33_bc77__testmultiplegenomes.RAST.CDS.2605

13. S hydroxyoctanoyl CoA NAD plus oxidoreductase, EC 1.1.1.211, 1.1.1.35
   NAD+ + (S)-3-Hydroxyoctanoyl-CoA <-> H+ + NADH + 3-Oxooctanoyl-CoA  (cytosol)
   Genes: Flavobacterium_sp._A33_bc77__testmultiplegenomes.RAST.CDS.3761

14. Hexanoyl CoA acetyl CoA C acyltransferase, EC 2.3.1.16
   Acetyl-CoA + Hexanoyl-CoA (n-C6:0CoA) <-> CoA + 3-Oxooctanoyl-CoA  (cytosol)
   Genes: Flavobacterium_sp._A33_bc77__testmultiplegenomes.RAST.CDS.369 or Flavobacterium_sp._A33_bc77__testmultiplegenomes.RAST.CDS.3760

15. S Hydroxyoctanoyl CoA hydro lyase, EC 4.2.1.17, 4.2.1.74
   (S)-3-Hydroxyoctanoyl-CoA <-> H2O + Trans-Oct-2-enoyl-CoA  (cytosol)
   Genes: Flavobacterium_sp._A33_bc77__testmultiplegenomes.RAST.CDS.2605

16. S Hydroxyhexanoyl CoA hydro lyase, EC 4.2.1.-, 4.2.1.17, 4.2.1.74
   (S)-3-Hydroxyhexanoyl-CoA <-> H2O + Trans-Hex-2-enoyl-CoA  (cytosol)
   Genes: Flavobacterium_sp._A33_bc77__testmultiplegenomes.RAST.CDS.2605

17. Lauroyl CoA acetyl CoA C acyltransferase, EC 2.3.1.16
   Acetyl-CoA + Dodecanoyl-CoA (n-C12:0CoA) <-> CoA + 3-Oxotetradecanoyl-CoA  (cytosol)
   Genes: Flavobacterium_sp._A33_bc77__testmultiplegenomes.RAST.CDS.369 or Flavobacterium_sp._A33_bc77__testmultiplegenomes.RAST.CDS.369

18. S 3 Hydroxytetradecanoyl CoA NAD plus oxidoreductase, EC 1.1.1.211, 1.1.1.35
   NAD+ + (S)-3-Hydroxytetradecanoyl-CoA <-> H+ + NADH + 3-Oxotetradecanoyl-CoA  (cytosol)
   Genes: Flavobacterium_sp._A33_bc77__testmultiplegenomes.RAST.CDS.3761

Genes: Flavobacterium_sp._A33_bc77__testmultiplegenomes.RAST.CDS.369, Flavobacterium_sp._A33_bc77__testmultiplegenomes.RAST.CDS.3923, Flavobacterium_sp._A33_bc77__testmultiplegenomes.RAST.CDS.3760, Flavobacterium_sp._A33_bc77__testmultiplegenomes.RAST.CDS.2605, Flavobacterium_sp._A33_bc77__testmultiplegenomes.RAST.CDS.3761, Flavobacterium_sp._A33_bc77__testmultiplegenomes.RAST.CDS.1111, Flavobacterium_sp._A33_bc77__testmultiplegenomes.RAST.CDS.1138

Subsystem: Fatty acid elongation